Urea cycle in Salmonella enterica subsp enterica serovar Montevideo str 556152
Subsystem of AGORA2 Salmonella enterica subsp enterica serovar Montevideo str 556152, a genome-scale metabolic model of Salmonella enterica subsp enterica serovar Montevideo str 556152, version 2.01. It holds 8 reactions and 20 genes.

1. N-acetylglutamate synthase, EC 2.3.1.1
   Acetyl-CoA + L-glutamate => N-acetyl-L-glutamate(2-) + CoA + H+  (cytosol)
   Genes: 871586.3.1811_1.peg

2. Acetylornithine deacetylase, reversible, EC 3.5.1.14, 3.5.1.16
   N(2)-acetyl-L-ornithine + H2O <=> Acetate + Ornithine  (cytosol)
   Genes: 871586.3.1450_14.peg or 871586.3.2160_8.peg or 871586.3.4055_10.peg

3. Glycine Amidinotransferase, Cytosolic, EC 2.1.4.1
   L-arginine + Glycine <=> guanidinoacetic acid + Ornithine  (cytosol)
   Genes: WP_000130179.1 or SEEM6152_RS37460 or SEEM6152_RS43645 or SEEM6152_RS28755

4. ornithine carbamoyltransferase, EC 2.1.3.3
   Carbamoyl phosphate + Ornithine <=> L-citrulline + H+ + phosphate  (cytosol)
   Genes: 871586.3.1069_21.peg or 871586.3.1074_21.peg

5. Ornithine Decarboxylase, EC 4.1.1.17
   H+ + Ornithine => CO2 + Putrescine  (cytosol)
   Genes: (WP_000839742.1 or WP_001292402.1 or SEEM6152_RS27845 or SEEM6152_RS32215) or (WP_000056588.1 or SEEM6152_RS27225 or WP_000132306.1 or SEEM6152_RS32700)

6. Spermidine Synthase, EC 2.5.1.16
   S-Adenosylmethioninamine + Putrescine => 5-Methylthioadenosine + H+ + Spermidine  (cytosol)
   Genes: SEEM6152_RS33800

7. N-acetyl-g-glutamyl-phosphate reductase, EC 1.2.1.38
   2-acetamido-5-oxopentanoate + NADP+ + phosphate <=> N-acetyl-L-gamma-glutamyl phosphate(3-) + H+ + NADPH  (cytosol)
   Genes: 871586.3.2802.peg

8. L-Glutamate 5-Semialdehyde Dehydratase (Spontaneous)
   L-Glutamate 5-semialdehyde => 1-Pyrroline-5-carboxylate + H2O + H+  (cytosol)

Genes: 871586.3.1811_1.peg, 871586.3.1450_14.peg, 871586.3.2160_8.peg, 871586.3.4055_10.peg, 871586.3.2802.peg, WP_000130179.1, SEEM6152_RS37460, SEEM6152_RS43645, SEEM6152_RS28755, 871586.3.1069_21.peg, 871586.3.1074_21.peg, WP_000839742.1, WP_001292402.1, SEEM6152_RS27845, SEEM6152_RS32215, WP_000056588.1, SEEM6152_RS27225, WP_000132306.1, SEEM6152_RS32700, SEEM6152_RS33800